EMBL GEMs Clostridium bolteae 90A9: Fatty Acid Degradation
Organism: Clostridium bolteae 90A9
3 reactions and 4 genes.
The model file names no subsystems; reactions are grouped by the subsystem or pathway that their identifiers have in BiGG, VMH, KEGG or MetaCyc, so a group may be only a fragment of its pathway.

- Crotonoyl-CoA + H+ + Nicotinamide adenine dinucleotide - reduced => Butanoyl-CoA + Nicotinamide adenine dinucleotide in the cytosol. Acyl-CoA dehydrogenase (butanoyl-CoA) (EC 1.3.99.2), encoded by HMPREF1085_RS20890.
- H+ + Trans-Hex-2-enoyl-CoA + Nicotinamide adenine dinucleotide - reduced => Hexanoyl-CoA (n-C6:0CoA) + Nicotinamide adenine dinucleotide in the cytosol. Acyl-CoA dehydrogenase (hexanoyl-CoA) (EC 1.3.1.44), encoded by HMPREF1085_RS20890.
- ATP + Coenzyme A + Tetradecanoate (n-C14:0) => AMP + Diphosphate + Tetradecanoyl-CoA (n-C14:0CoA) in the cytosol. Fatty acid  CoA ligase  tetradecanoate, encoded by HMPREF1085_RS10975 or HMPREF1085_RS14805 or HMPREF1085_RS21530.

Genes: HMPREF1085_RS20890, HMPREF1085_RS10975, HMPREF1085_RS14805, HMPREF1085_RS21530